One subsystem of AGORA2 Sarcina nov ERR2221241, a genome-scale metabolic model of Sarcina nov ERR2221241, version 2.01: 161 reactions and 23 genes (part 1 of 2).

1. 1,3-propanediol dehydrogenase, reversible, EC 1.1.1.202
   3-Hydroxypropanal + H+ + NADH <=> Propane-1,3-diol + NAD+  (cytosol)
   Genes: ERR2221241.contigs.RAST.CDS.2006
   MetaNetX MNXR7174

2. 14-methyl-hexa-decanoyl-ACP[acyl-carrier-protein] transferase, EC 2.3.1.180
   14-methyl-hexa-decanoyl-ACP + CoA <=> acyl carrier protein + fa12coa,Anteiso-C17:0 CoA Anteisoheptadecanoyl-CoA  (cytosol)
   Genes: ERR2221241.contigs.RAST.CDS.1860
   MetaNetX MNXR53361

3. 2-methylbutanoyl-CoA[acyl-carrier-protein] transferase, EC 2.3.1.180
   2-methylbutanoyl-CoA(4-) + acyl carrier protein <=> 2-methylbutanoyl-ACP,2-methylbutyryl-ACP + CoA  (cytosol)
   Genes: ERR2221241.contigs.RAST.CDS.1860
   MetaNetX MNXR53357

4. 12-methyl-tetra-decanoyl-ACP[acyl-carrier-protein] transferase, EC 2.3.1.180
   12-methyl-tetra-decanoyl-ACP + CoA <=> acyl carrier protein + fa4coa,Anteiso-C15:0 CoA Anteisopentadecanoyl-CoA  (cytosol)
   Genes: ERR2221241.contigs.RAST.CDS.1860
   MetaNetX MNXR53360

5. 2-methylpropionyl-CoA[acyl-carrier-protein] transferase, EC 2.3.1.180
   acyl carrier protein + isobutyryl-CoA(4-) <=> 2-methylpropionyl-ACP,isobutyryl-ACP + CoA  (cytosol)
   Genes: ERR2221241.contigs.RAST.CDS.1860
   MetaNetX MNXR53359

6. 14-methyl-pentadecanoyl-ACP[acyl-carrier-protein] transferase, EC 2.3.1.180
   14-methyl-pentadecanoyl-ACP + CoA <=> acyl carrier protein + fa6coa,Iso-C16:0 CoA Isohexadecanoyl-CoA  (cytosol)
   Genes: ERR2221241.contigs.RAST.CDS.1860
   MetaNetX MNXR53365

7. 15-methyl-hexa-decanoyl-ACP[acyl-carrier-protein] transferase, EC 2.3.1.180
   15-methyl-hexa-decanoyl-ACP + CoA <=> acyl carrier protein + fa11coa, Iso-C17:0 CoA Isoheptadecanoyl-CoA  (cytosol)
   Genes: ERR2221241.contigs.RAST.CDS.1860
   MetaNetX MNXR53363

8. 13-methyl-tetra-decanoyl-ACP[acyl-carrier-protein] transferase, EC 2.3.1.180
   13-methyl-tetra-decanoyl-ACP + CoA <=> acyl carrier protein + fa3coa,Iso-C15:0 CoA Isopentadecanoyl-CoA  (cytosol)
   Genes: ERR2221241.contigs.RAST.CDS.1860
   MetaNetX MNXR53362

9. 12-methyl-tridecanoyl-ACP[acyl-carrier-protein] transferase, EC 2.3.1.180
   12-methyl-tridecanoyl-ACP + CoA <=> acyl carrier protein + fa1coa,Iso-C14:0 CoA Isotetradecanoyl-CoA  (cytosol)
   Genes: ERR2221241.contigs.RAST.CDS.1860
   MetaNetX MNXR53364

10. 3-methylbutanoyl-CoA[acyl-carrier-protein] transferase, EC 2.3.1.180
   acyl carrier protein + Isovaleryl-CoA <=> 3-methylbutanoyl-ACP,isovaleryl-ACP + CoA  (cytosol)
   Genes: ERR2221241.contigs.RAST.CDS.1860
   MetaNetX MNXR53358

11. hexadecanoyl-ACP[acyl-carrier-protein] transferase, EC 2.3.1.180
   CoA + Palmitoyl-ACP (n-C16:0ACP) <=> acyl carrier protein + Palmitoyl-CoA (n-C16:0CoA)  (cytosol)
   Genes: ERR2221241.contigs.RAST.CDS.1860
   MetaNetX MNXR78083

12. stearyl-ACP[acyl-carrier-protein] transferase, EC 2.3.1.180
   CoA + Octadecanoyl-ACP (n-C18:0ACP) <=> acyl carrier protein + Stearoyl-CoA (n-C18:0CoA)  (cytosol)
   Genes: ERR2221241.contigs.RAST.CDS.1860
   MetaNetX MNXR53368

13. tetradecanoyl-ACP[acyl-carrier-protein] transferase, EC 2.3.1.180
   CoA + Myristoyl-ACP (n-C14:0ACP) <=> acyl carrier protein + Tetradecanoyl-CoA (n-C14:0CoA)  (cytosol)
   Genes: ERR2221241.contigs.RAST.CDS.1860
   MetaNetX MNXR53366

14. myristoyl-1-acylglycerol-3-phosphate O-acyltransferase, EC 2.3.1.51
   1-tetradecanoyl-sn-glycerol 3-phosphate + Tetradecanoyl-CoA (n-C14:0CoA) => CoA + 1,2-ditetradecanoyl-sn-glycerol 3-phosphate  (cytosol)
   Genes: ERR2221241.contigs.RAST.CDS.1229 or ERR2221241.contigs.RAST.CDS.1326
   MetaNetX MNXR94333

15. CDP-diacylglycerol synthetase (n-C14:0), EC 2.7.7.41
   CTP + H+ + 1,2-ditetradecanoyl-sn-glycerol 3-phosphate => CDP-1,2-ditetradecanoylglycerol + Diphosphate  (cytosol)
   Genes: ERR2221241.contigs.RAST.CDS.2374
   MetaNetX MNXR82152

16. Phosphatidylglycerol synthase (n-C14:0), EC 2.7.8.5
   CDP-1,2-ditetradecanoylglycerol + Glycerol 3-phosphate => CMP + H+ + Phosphatidylglycerophosphate (ditetradecanoyl, n-C14:0)  (cytosol)
   Genes: ERR2221241.contigs.RAST.CDS.2353 or ERR2221241.contigs.RAST.CDS.293
   MetaNetX MNXR69693

17. Phosphatidylserine syntase (n-C14:0), EC 2.7.8.8
   CDP-1,2-ditetradecanoylglycerol + L-serine => CMP + H+ + phosphatidylserine (ditetradecanoyl, n-C14:0)  (cytosol)
   Genes: ERR2221241.contigs.RAST.CDS.1316
   MetaNetX MNXR69813

18. stearoyl-1-acylglycerol-3-phosphate O-acyltransferase, EC 2.3.1.51
   1-octadecanoyl-sn-glycerol 3-phosphate + Stearoyl-CoA (n-C18:0CoA) => CoA + 1,2-dioctadecanoyl-sn-glycerol 3-phosphate  (cytosol)
   Genes: ERR2221241.contigs.RAST.CDS.1326 or ERR2221241.contigs.RAST.CDS.1229
   MetaNetX MNXR94334

19. CDP-diacylglycerol synthetase (n-C18:0), EC 2.7.7.41
   CTP + H+ + 1,2-dioctadecanoyl-sn-glycerol 3-phosphate => CDP-1,2-dioctadecanoylglycerol + Diphosphate  (cytosol)
   Genes: ERR2221241.contigs.RAST.CDS.2374
   MetaNetX MNXR82154

20. Phosphatidylglycerol synthase (n-C18:0), EC 2.7.8.5
   CDP-1,2-dioctadecanoylglycerol + Glycerol 3-phosphate => CMP + H+ + Phosphatidylglycerophosphate (dioctadecanoyl, n-C18:0)  (cytosol)
   Genes: ERR2221241.contigs.RAST.CDS.293 or ERR2221241.contigs.RAST.CDS.2353
   MetaNetX MNXR69698

21. phosphatidylglycerol phosphate phosphatase (n-C18:0), EC 3.1.3.27
   H2O + Phosphatidylglycerophosphate (dioctadecanoyl, n-C18:0) => Phosphatidylglycerol (dioctadecanoyl, n-C18:0) + phosphate  (cytosol)
   MetaNetX MNXR69686

22. stearoyl-cardiolipin synthase, EC 2.7.8.-
   2 Phosphatidylglycerol (dioctadecanoyl, n-C18:0) <=> cardiolipin (tetraoctadecanoyl, n-C18:0) + Glycerol  (cytosol)
   Genes: ERR2221241.contigs.RAST.CDS.1600 or ERR2221241.contigs.RAST.CDS.1217 or ERR2221241.contigs.RAST.CDS.23 or ERR2221241.contigs.RAST.CDS.777
   MetaNetX MNXR80555

23. myristoyl-cardiolipin synthase, EC 2.7.8.-
   2 Phosphatidylglycerol (ditetradecanoyl, n-C14:0) <=> cardiolipin (tetratetradecanoyl, n-C14:0) + Glycerol  (cytosol)
   Genes: ERR2221241.contigs.RAST.CDS.1217 or ERR2221241.contigs.RAST.CDS.1600 or ERR2221241.contigs.RAST.CDS.23 or ERR2221241.contigs.RAST.CDS.777
   MetaNetX MNXR94338

24. palmitoyl-cardiolipin synthase, EC 2.7.8.-
   2 Phosphatidylglycerol (dihexadecanoyl, n-C16:0) <=> cardiolipin (tetrahexadecanoyl, n-C16:0) + Glycerol  (cytosol)
   Genes: ERR2221241.contigs.RAST.CDS.1600 or ERR2221241.contigs.RAST.CDS.1217 or ERR2221241.contigs.RAST.CDS.777 or ERR2221241.contigs.RAST.CDS.23
   MetaNetX MNXR80553

25. anteisopentadecanoyl-cardiolipin synthase, EC 2.7.8.-
   2 Phosphatidylglycerol (12-methyl-tetradecanoyl, anteiso-C15) <=> cardiolipin (12-methyl-tetradecanoyl, anteiso-C15) + Glycerol  (cytosol)
   Genes: ERR2221241.contigs.RAST.CDS.1217 or ERR2221241.contigs.RAST.CDS.1600 or ERR2221241.contigs.RAST.CDS.23 or ERR2221241.contigs.RAST.CDS.777
   MetaNetX MNXR80560

26. anteisoheptadecanoyl-cardiolipin synthase, EC 2.7.8.-
   2 Phosphatidylglycerol (14-methyl-hexadecanoyl, anteiso-C17) <=> cardiolipin (14-methyl-hexadecanoyl, anteiso-C17) + Glycerol  (cytosol)
   Genes: ERR2221241.contigs.RAST.CDS.1217 or ERR2221241.contigs.RAST.CDS.1600 or ERR2221241.contigs.RAST.CDS.777 or ERR2221241.contigs.RAST.CDS.23
   MetaNetX MNXR80557

27. isotetradecanoyl-cardiolipin synthase, EC 2.7.8.-
   2 Phosphatidylglycerol (12-methyltridecanoyl, iso-C14) <=> cardiolipin (12-methyl-tridecanoyl, iso-C14) + Glycerol  (cytosol)
   Genes: ERR2221241.contigs.RAST.CDS.23 or ERR2221241.contigs.RAST.CDS.777 or ERR2221241.contigs.RAST.CDS.1217 or ERR2221241.contigs.RAST.CDS.1600
   MetaNetX MNXR80558

28. isopentadecanoyl-cardiolipin synthase, EC 2.7.8.-
   2 Phosphatidylglycerol (13-methyltetradecanoyl, iso-C15) <=> cardiolipin (13-methyl-tetradecanoyl, iso-C15) + Glycerol  (cytosol)
   Genes: ERR2221241.contigs.RAST.CDS.1600 or ERR2221241.contigs.RAST.CDS.1217 or ERR2221241.contigs.RAST.CDS.23 or ERR2221241.contigs.RAST.CDS.777
   MetaNetX MNXR80559

29. isohexadecanoyl-cardiolipin synthase, EC 2.7.8.-
   2 Phosphatidylglycerol (14-methylpentadecanoyl, iso-C16) <=> cardiolipin (14-methyl-pentadecanoyl, iso-C16) + Glycerol  (cytosol)
   Genes: ERR2221241.contigs.RAST.CDS.777 or ERR2221241.contigs.RAST.CDS.23 or ERR2221241.contigs.RAST.CDS.1217 or ERR2221241.contigs.RAST.CDS.1600
   MetaNetX MNXR80561

30. isoheptadecanoyl-cardiolipin synthase, EC 2.7.8.-
   2 Phosphatidylglycerol (15-methyl-hexadecanoyl, iso-C17) <=> cardiolipin (15-methyl-hexadecanoyl, iso-C17) + Glycerol  (cytosol)
   Genes: ERR2221241.contigs.RAST.CDS.23 or ERR2221241.contigs.RAST.CDS.777 or ERR2221241.contigs.RAST.CDS.1600 or ERR2221241.contigs.RAST.CDS.1217
   MetaNetX MNXR80556

31. Glycerol dehydrogenase, EC 1.1.1.6
   Glycerol + NAD+ => glycerone + H+ + NADH  (cytosol)
   Genes: ERR2221241.contigs.RAST.CDS.582
   MetaNetX MNXR69172

32. dihydroxyacetone kinase, EC 2.7.1.29
   ATP + glycerone => ADP + Dihydroxyacetone phosphate + H+  (cytosol)
   Genes: ERR2221241.contigs.RAST.CDS.583
   MetaNetX MNXR1537

33. Glycerol-3-Phosphate Dehydrogenase (NAD), EC 1.1.1.94
   Glycerol 3-phosphate + NAD+ <=> Dihydroxyacetone phosphate + H+ + NADH  (cytosol)
   Genes: ERR2221241.contigs.RAST.CDS.2433
   MetaNetX MNXR2438

34. Glycerol Kinase, EC 2.7.1.30
   ATP + Glycerol => ADP + Glycerol 3-phosphate + H+  (cytosol)
   Genes: ERR2221241.contigs.RAST.CDS.386
   Rhea 21647; KEGG R00847; MetaNetX MNXR100348

35. glycerol-3-phosphate acyltransferase (C12:0), EC 2.3.1.15
   Dodecanoyl-ACP (n-C12:0ACP) + Glycerol 3-phosphate => 1-acyl-sn-glycerol 3-phosphate(2-) + acyl carrier protein  (cytosol)
   Genes: unknown gene and ERR2221241.contigs.RAST.CDS.2400
   MetaNetX MNXR55513

36. 1-tetradecanoyl-sn-glycerol 3-phosphate O-acyltransferase (n-C12:0), EC 2.3.1.51
   1-acyl-sn-glycerol 3-phosphate(2-) + Dodecanoyl-ACP (n-C12:0ACP) => acyl carrier protein + 1,2-didodecanoyl-sn-glycerol 3-phosphate  (cytosol)
   Genes: ERR2221241.contigs.RAST.CDS.1326 or ERR2221241.contigs.RAST.CDS.1229
   MetaNetX MNXR68311

37. CDP-diacylglycerol synthetase (n-C12:0), EC 2.7.7.41
   CTP + H+ + 1,2-didodecanoyl-sn-glycerol 3-phosphate => CDP-1,2-didodecanoylglycerol + Diphosphate  (cytosol)
   Genes: ERR2221241.contigs.RAST.CDS.2374
   MetaNetX MNXR68647

38. Phosphatidylglycerol synthase (n-C12:0), EC 2.7.8.5
   CDP-1,2-didodecanoylglycerol + Glycerol 3-phosphate => CMP + H+ + Phosphatidylglycerophosphate (didodecanoyl, n-C12:0)  (cytosol)
   Genes: ERR2221241.contigs.RAST.CDS.2353 or ERR2221241.contigs.RAST.CDS.293
   MetaNetX MNXR69692

39. Phosphatidylserine syntase (n-C12:0), EC 2.7.8.8
   CDP-1,2-didodecanoylglycerol + L-serine => CMP + H+ + phosphatidylserine (didodecanoyl, n-C12:0)  (cytosol)
   Genes: ERR2221241.contigs.RAST.CDS.1316
   MetaNetX MNXR69812

40. Lysophospholipase L1 (2-acylglycerophosphotidate, n-C12:0), EC 3.1.1.5
   1-acyl-sn-glycerol 3-phosphate(2-) + H2O => laurate + Glycerol 3-phosphate + H+  (cytosol)
   Genes: ERR2221241.contigs.RAST.CDS.2677 or ERR2221241.contigs.RAST.CDS.1998
   MetaNetX MNXR3269

41. glycerol-3-phosphate acyltransferase (C14:0), EC 2.3.1.15
   Glycerol 3-phosphate + Myristoyl-ACP (n-C14:0ACP) => 1-tetradecanoyl-sn-glycerol 3-phosphate + acyl carrier protein  (cytosol)
   Genes: unknown gene and ERR2221241.contigs.RAST.CDS.2400
   MetaNetX MNXR69065

42. 1-tetradecanoyl-sn-glycerol 3-phosphate O-acyltransferase (n-C14:0), EC 2.3.1.51
   1-tetradecanoyl-sn-glycerol 3-phosphate + Myristoyl-ACP (n-C14:0ACP) => acyl carrier protein + 1,2-ditetradecanoyl-sn-glycerol 3-phosphate  (cytosol)
   Genes: ERR2221241.contigs.RAST.CDS.1326 or ERR2221241.contigs.RAST.CDS.1229
   MetaNetX MNXR81582

43. Lysophospholipase L1 (2-acylglycerophosphotidate, n-C14:0), EC 3.1.1.5
   1-tetradecanoyl-sn-glycerol 3-phosphate + H2O => Glycerol 3-phosphate + H+ + tetradecanoate (n-C14:0)  (cytosol)
   Genes: ERR2221241.contigs.RAST.CDS.2677 or ERR2221241.contigs.RAST.CDS.1998
   MetaNetX MNXR3270

44. glycerol-3-phosphate acyltransferase (C14:1), EC 2.3.1.15
   Glycerol 3-phosphate + cis-tetradec-7-enoyl-[acyl-carrier protein] (n-C14:1) => 1-tetradec-7-enoyl-sn-glycerol 3-phosphate + acyl carrier protein  (cytosol)
   Genes: unknown gene and ERR2221241.contigs.RAST.CDS.2400
   MetaNetX MNXR69066

45. 1-tetradec-7-enoyl-sn-glycerol 3-phosphate O-acyltransferase (n-C14:1), EC 2.3.1.51
   1-tetradec-7-enoyl-sn-glycerol 3-phosphate + cis-tetradec-7-enoyl-[acyl-carrier protein] (n-C14:1) => acyl carrier protein + 1,2-ditetradec-7-enoyl-sn-glycerol 3-phosphate  (cytosol)
   Genes: ERR2221241.contigs.RAST.CDS.1326 or ERR2221241.contigs.RAST.CDS.1229
   MetaNetX MNXR68313

46. CDP-diacylglycerol synthetase (n-C14:1), EC 2.7.7.41
   CTP + H+ + 1,2-ditetradec-7-enoyl-sn-glycerol 3-phosphate => CDP-1,2-ditetradec-7-enoylglycerol + Diphosphate  (cytosol)
   Genes: ERR2221241.contigs.RAST.CDS.2374
   MetaNetX MNXR68649

47. Phosphatidylglycerol synthase (n-C14:1), EC 2.7.8.5
   CDP-1,2-ditetradec-7-enoylglycerol + Glycerol 3-phosphate => CMP + H+ + Phosphatidylglycerophosphate (ditetradec-7-enoyl, n-C14:1)  (cytosol)
   Genes: ERR2221241.contigs.RAST.CDS.2353 or ERR2221241.contigs.RAST.CDS.293
   MetaNetX MNXR69694

48. Phosphatidylserine syntase (n-C14:1), EC 2.7.8.8
   CDP-1,2-ditetradec-7-enoylglycerol + L-serine => CMP + H+ + phosphatidylserine (ditetradec-7-enoyl, n-C14:1)  (cytosol)
   Genes: ERR2221241.contigs.RAST.CDS.1316
   MetaNetX MNXR69814

49. Lysophospholipase L1 (2-acylglycerophosphotidate, n-C14:1), EC 3.1.1.5
   1-tetradec-7-enoyl-sn-glycerol 3-phosphate + H2O => Glycerol 3-phosphate + H+ + tetradecenoate (n-C14:1)  (cytosol)
   Genes: ERR2221241.contigs.RAST.CDS.2677 or ERR2221241.contigs.RAST.CDS.1998
   MetaNetX MNXR69333

50. glycerol-3-phosphate acyltransferase (C16:0), EC 2.3.1.15
   Glycerol 3-phosphate + Palmitoyl-ACP (n-C16:0ACP) => 1-hexadecanoyl-sn-glycerol 3-phosphate + acyl carrier protein  (cytosol)
   Genes: ERR2221241.contigs.RAST.CDS.2400 and unknown gene
   MetaNetX MNXR69067

51. palmitoyl-1-acylglycerol-3-phosphate O-acyltransferase, EC 2.3.1.51
   1-hexadecanoyl-sn-glycerol 3-phosphate + Palmitoyl-CoA (n-C16:0CoA) => CoA + 1,2-dihexadecanoyl-sn-glycerol 3-phosphate  (cytosol)
   Genes: ERR2221241.contigs.RAST.CDS.1326 or ERR2221241.contigs.RAST.CDS.1229
   MetaNetX MNXR94332

52. CDP-diacylglycerol synthetase (n-C16:0), EC 2.7.7.41
   CTP + H+ + 1,2-dihexadecanoyl-sn-glycerol 3-phosphate => CDP-1,2-dihexadecanoylglycerol + Diphosphate  (cytosol)
   Genes: ERR2221241.contigs.RAST.CDS.2374
   MetaNetX MNXR82153

53. Phosphatidylglycerol synthase (n-C16:0), EC 2.7.8.5
   CDP-1,2-dihexadecanoylglycerol + Glycerol 3-phosphate => CMP + H+ + Phosphatidylglycerophosphate (dihexadecanoyl, n-C16:0)  (cytosol)
   Genes: ERR2221241.contigs.RAST.CDS.2353 or ERR2221241.contigs.RAST.CDS.293
   MetaNetX MNXR69695

54. Phosphatidylserine syntase (n-C16:0), EC 2.7.8.8
   CDP-1,2-dihexadecanoylglycerol + L-serine => CMP + H+ + phosphatidylserine (dihexadecanoyl, n-C16:0)  (cytosol)
   Genes: ERR2221241.contigs.RAST.CDS.1316
   MetaNetX MNXR69815

55. 1-hexadecanoyl-sn-glycerol 3-phosphate O-acyltransferase (n-C16:0), EC 2.3.1.51
   1-hexadecanoyl-sn-glycerol 3-phosphate + Palmitoyl-ACP (n-C16:0ACP) => acyl carrier protein + 1,2-dihexadecanoyl-sn-glycerol 3-phosphate  (cytosol)
   Genes: ERR2221241.contigs.RAST.CDS.1229 or ERR2221241.contigs.RAST.CDS.1326
   MetaNetX MNXR81583

56. Lysophospholipase L1 (2-acylglycerophosphotidate, n-C16:0), EC 3.1.1.5
   1-hexadecanoyl-sn-glycerol 3-phosphate + H2O => Glycerol 3-phosphate + H+ + Hexadecanoate (n-C16:0)  (cytosol)
   Genes: ERR2221241.contigs.RAST.CDS.2677 or ERR2221241.contigs.RAST.CDS.1998
   MetaNetX MNXR69334

57. glycerol-3-phosphate acyltransferase (C16:1), EC 2.3.1.15
   Glycerol 3-phosphate + cis-hexadec-9-enoyl-[acyl-carrier protein] (n-C16:1) => 1-hexadec-9-enoyl-sn-glycerol 3-phosphate + acyl carrier protein  (cytosol)
   Genes: ERR2221241.contigs.RAST.CDS.2400 and unknown gene
   MetaNetX MNXR82925

58. 1-hexadec-7-enoyl-sn-glycerol 3-phosphate O-acyltransferase (n-C16:1), EC 2.3.1.51
   1-hexadec-9-enoyl-sn-glycerol 3-phosphate + cis-hexadec-9-enoyl-[acyl-carrier protein] (n-C16:1) => acyl carrier protein + 1,2-dihexadec-9-enoyl-sn-glycerol 3-phosphate  (cytosol)
   Genes: ERR2221241.contigs.RAST.CDS.1326 or ERR2221241.contigs.RAST.CDS.1229
   MetaNetX MNXR81585

59. CDP-diacylglycerol synthetase (n-C16:1), EC 2.7.7.41
   CTP + H+ + 1,2-dihexadec-9-enoyl-sn-glycerol 3-phosphate => CDP-1,2-dihexadec-9-enoylglycerol + Diphosphate  (cytosol)
   Genes: ERR2221241.contigs.RAST.CDS.2374
   MetaNetX MNXR68652

60. Phosphatidylglycerol synthase (n-C16:1), EC 2.7.8.5
   CDP-1,2-dihexadec-9-enoylglycerol + Glycerol 3-phosphate => CMP + H+ + Phosphatidylglycerophosphate (dihexadec-9-enoyl, n-C16:1)  (cytosol)
   Genes: ERR2221241.contigs.RAST.CDS.293 or ERR2221241.contigs.RAST.CDS.2353
   MetaNetX MNXR69697

61. Phosphatidylserine syntase (n-C16:1), EC 2.7.8.8
   CDP-1,2-dihexadec-9-enoylglycerol + L-serine => CMP + H+ + phosphatidylserine (dihexadec-9-enoyl, n-C16:1)  (cytosol)
   Genes: ERR2221241.contigs.RAST.CDS.1316
   MetaNetX MNXR69816

62. Lysophospholipase L1 (2-acylglycerophosphotidate, n-C16:1), EC 3.1.1.5
   1-hexadec-9-enoyl-sn-glycerol 3-phosphate + H2O => Glycerol 3-phosphate + H+ + Hexadecenoate (n-C16:1)  (cytosol)
   Genes: ERR2221241.contigs.RAST.CDS.2677 or ERR2221241.contigs.RAST.CDS.1998
   MetaNetX MNXR80380

63. glycerol-3-phosphate acyltransferase (C18:0), EC 2.3.1.15
   Glycerol 3-phosphate + Octadecanoyl-ACP (n-C18:0ACP) => 1-octadecanoyl-sn-glycerol 3-phosphate + acyl carrier protein  (cytosol)
   Genes: ERR2221241.contigs.RAST.CDS.2400 and unknown gene
   MetaNetX MNXR82926

64. 1-octadecanoyl-sn-glycerol 3-phosphate O-acyltransferase (n-C18:0), EC 2.3.1.51
   1-octadecanoyl-sn-glycerol 3-phosphate + Octadecanoyl-ACP (n-C18:0ACP) => acyl carrier protein + 1,2-dioctadecanoyl-sn-glycerol 3-phosphate  (cytosol)
   Genes: ERR2221241.contigs.RAST.CDS.1229 or ERR2221241.contigs.RAST.CDS.1326
   MetaNetX MNXR81586

65. Lysophospholipase L1 (2-acylglycerophosphotidate, n-C18:0), EC 3.1.1.5
   1-octadecanoyl-sn-glycerol 3-phosphate + H2O => Glycerol 3-phosphate + H+ + octadecanoate (n-C18:0)  (cytosol)
   Genes: ERR2221241.contigs.RAST.CDS.2677 or ERR2221241.contigs.RAST.CDS.1998
   MetaNetX MNXR69336

66. glycerol-3-phosphate acyltransferase (C18:1), EC 2.3.1.15
   Glycerol 3-phosphate + cis-octadec-11-enoyl-[acyl-carrier protein] (n-C18:1) => 1-octadec-11-enoyl-sn-glycerol 3-phosphate + acyl carrier protein  (cytosol)
   Genes: ERR2221241.contigs.RAST.CDS.2400 and unknown gene
   MetaNetX MNXR82928

67. 1-octadec-7-enoyl-sn-glycerol 3-phosphate O-acyltransferase (n-C18:1), EC 2.3.1.51
   1-octadec-11-enoyl-sn-glycerol 3-phosphate + cis-octadec-11-enoyl-[acyl-carrier protein] (n-C18:1) => acyl carrier protein + 1,2-dioctadec-11-enoyl-sn-glycerol 3-phosphate  (cytosol)
   Genes: ERR2221241.contigs.RAST.CDS.1326 or ERR2221241.contigs.RAST.CDS.1229
   MetaNetX MNXR81588

68. CDP-diacylglycerol synthetase (n-C18:1), EC 2.7.7.41
   CTP + H+ + 1,2-dioctadec-11-enoyl-sn-glycerol 3-phosphate => CDP-1,2-dioctadec-11-enoylglycerol + Diphosphate  (cytosol)
   Genes: ERR2221241.contigs.RAST.CDS.2374
   MetaNetX MNXR68654

69. Phosphatidylglycerol synthase (n-C18:1), EC 2.7.8.5
   CDP-1,2-dioctadec-11-enoylglycerol + Glycerol 3-phosphate => CMP + H+ + Phosphatidylglycerophosphate (dioctadec-11-enoyl, n-C18:1)  (cytosol)
   Genes: ERR2221241.contigs.RAST.CDS.293 or ERR2221241.contigs.RAST.CDS.2353
   MetaNetX MNXR69699

70. Phosphatidylserine syntase (n-C18:1), EC 2.7.8.8
   CDP-1,2-dioctadec-11-enoylglycerol + L-serine => CMP + H+ + phosphatidylserine (dioctadec-11-enoyl, n-C18:1)  (cytosol)
   Genes: ERR2221241.contigs.RAST.CDS.1316
   MetaNetX MNXR69818

71. Lysophospholipase L1 (2-acylglycerophosphotidate, n-C18:1), EC 3.1.1.5
   1-octadec-11-enoyl-sn-glycerol 3-phosphate + H2O => Glycerol 3-phosphate + H+ + octadecenoate (n-C18:1)  (cytosol)
   Genes: ERR2221241.contigs.RAST.CDS.2677 or ERR2221241.contigs.RAST.CDS.1998
   MetaNetX MNXR69337

72. anteisopentadecanoyl-glycerol-3-phosphate O-acyltransferase, EC 2.3.1.15
   fa4coa,Anteiso-C15:0 CoA Anteisopentadecanoyl-CoA + Glycerol 3-phosphate + H+ => 1-anteisopentadecanoyl-sn-glycerol 3-phosphate (12-methyl-tetradecanoyl, anteiso-C15) + CoA  (cytosol)
   Genes: ERR2221241.contigs.RAST.CDS.2400 and unknown gene
   MetaNetX MNXR28666

73. anteisopentadecanoyl-1-acylglycerol-3-phosphate O-acyltransferase, EC 2.3.1.51
   1-anteisopentadecanoyl-sn-glycerol 3-phosphate (12-methyl-tetradecanoyl, anteiso-C15) + fa4coa,Anteiso-C15:0 CoA Anteisopentadecanoyl-CoA => CoA + H+ + 1,2-dianteisopentadecanoyl-sn-glycerol 3-phosphate (12-methyl-tetradecanoyl, anteiso-C15)  (cytosol)
   Genes: ERR2221241.contigs.RAST.CDS.1229 or ERR2221241.contigs.RAST.CDS.1326
   MetaNetX MNXR28675

74. anteisopentadecanoyl-phosphatidate cytidylyltransferase, EC 2.7.7.41
   CTP + H+ + 1,2-dianteisopentadecanoyl-sn-glycerol 3-phosphate (12-methyl-tetradecanoyl, anteiso-C15) => CDP-1,2-dianteisopentadecanoylglycerol (12-methyl-tetradecanoyl, anteiso-C15) + Diphosphate  (cytosol)
   Genes: ERR2221241.contigs.RAST.CDS.2374
   MetaNetX MNXR80505

75. anteisopentadecanoyl-CDPdiacylglycerolsn-glycerol-3-phosphate 3-phosphatidyltransferase, EC 2.7.8.5
   CDP-1,2-dianteisopentadecanoylglycerol (12-methyl-tetradecanoyl, anteiso-C15) + Glycerol 3-phosphate => CMP + H+ + Phosphatidylglycerophosphate (12-methyl-tetradecanoyl, anteiso-C15)  (cytosol)
   Genes: ERR2221241.contigs.RAST.CDS.2353 or ERR2221241.contigs.RAST.CDS.293
   MetaNetX MNXR28720

76. anteisopentadecanoyl-CDPdiacylglycerol-serine O-phosphatidyltransferase, EC 2.7.8.8
   CDP-1,2-dianteisopentadecanoylglycerol (12-methyl-tetradecanoyl, anteiso-C15) + L-serine => CMP + H+ + Phosphatidylserine (12-methyl-tetradecanoyl, anteiso-C15)  (cytosol)
   Genes: ERR2221241.contigs.RAST.CDS.1316
   MetaNetX MNXR28687

77. anteisoheptadecanoyl-glycerol-3-phosphate O-acyltransferase, EC 2.3.1.15
   fa12coa,Anteiso-C17:0 CoA Anteisoheptadecanoyl-CoA + Glycerol 3-phosphate => 1-anteisoheptadecanoyl-sn-glycerol 3-phosphate (14-methyl-hexadecanoyl, anteiso-C17) + CoA  (cytosol)
   Genes: unknown gene and ERR2221241.contigs.RAST.CDS.2400
   MetaNetX MNXR28663

78. anteisoheptadecanoyl-1-acylglycerol-3-phosphate O-acyltransferase, EC 2.3.1.51
   1-anteisoheptadecanoyl-sn-glycerol 3-phosphate (14-methyl-hexadecanoyl, anteiso-C17) + fa12coa,Anteiso-C17:0 CoA Anteisoheptadecanoyl-CoA => CoA + 1,2-dianteisoheptadecanoyl-sn-glycerol 3-phosphate (14-methyl-hexadecanoyl, anteiso-C17)  (cytosol)
   Genes: ERR2221241.contigs.RAST.CDS.1229 or ERR2221241.contigs.RAST.CDS.1326
   MetaNetX MNXR28671

79. anteisoheptadecanoyl-phosphatidate cytidylyltransferase, EC 2.7.7.41
   CTP + H+ + 1,2-dianteisoheptadecanoyl-sn-glycerol 3-phosphate (14-methyl-hexadecanoyl, anteiso-C17) => CDP-1,2-dianteisoheptadecanoylglycerol (14-methyl-hexadecanoyl, anteiso-C17) + Diphosphate  (cytosol)
   Genes: ERR2221241.contigs.RAST.CDS.2374
   MetaNetX MNXR80502

80. anteisoheptadecanoyl-CDPdiacylglycerolsn-glycerol-3-phosphate 3-phosphatidyltransferase, EC 2.7.8.5
   CDP-1,2-dianteisoheptadecanoylglycerol (14-methyl-hexadecanoyl, anteiso-C17) + Glycerol 3-phosphate => CMP + H+ + Phosphatidylglycerophosphate (14-methyl-hexadecanoyl, anteiso-C17)  (cytosol)
   Genes: ERR2221241.contigs.RAST.CDS.293 or ERR2221241.contigs.RAST.CDS.2353
   MetaNetX MNXR28717

81. anteisoheptadecanoyl-Phosphatidylglycerophosphate phosphohydrolase, EC 3.1.3.27
   H2O + Phosphatidylglycerophosphate (14-methyl-hexadecanoyl, anteiso-C17) => Phosphatidylglycerol (14-methyl-hexadecanoyl, anteiso-C17) + phosphate  (cytosol)
   MetaNetX MNXR28723

82. anteisoheptadecanoyl-CDPdiacylglycerol-serine O-phosphatidyltransferase, EC 2.7.8.8
   CDP-1,2-dianteisoheptadecanoylglycerol (14-methyl-hexadecanoyl, anteiso-C17) + L-serine => CMP + H+ + Phosphatidylserine (14-methyl-hexadecanoyl, anteiso-C17)  (cytosol)
   Genes: ERR2221241.contigs.RAST.CDS.1316
   MetaNetX MNXR28684

Subsystem: Glycerophospholipid metabolism